Model Exported from COBRA Toolbox (emilpaulitz/PCM): Oxidative phosphate pentose cycle
Organism: an organism or community that the file does not name
8 reactions and 10 genes.

- alpha-D-Glucose 6-phosphate <=> 2 H+, proton + beta-D-glucose 6-phosphate in the chloroplast. alpha-D-Glucose 6-phosphate ketol-isomerase (EC 5.3.1.9, 5.1.3.15), encoded by ATKyr_1_4G31930.
- ThPP, Thiamine pyrophosphate + 2 H+, proton + Xylulose 5-phosphate <=> Glyceraldehyde 3-phosphate + alpha,beta-Dihydroxyethyl-TPP in the chloroplast. D-xylulose-5-phosphate:thiamin diphosphate glycolaldehydetransferase; (EC 2.2.1.1), encoded by ATKyr_1_2G45670 or ATKyr_1_3G55550.
- 2 H+, proton + Glyceraldehyde 3-phosphate + Sedoheptulose 7-phosphate <=> D-Fructose 6-phosphate + Erythrose 4-phosphate in the chloroplast. sedoheptulose-7-phosphate:D-glyceraldehyde-3-phosphate glyceronetransferase (EC 2.2.1.2), encoded by ATKyr_1_5G21210.
- alpha-D-Glucose 6-phosphate <=> D-Fructose 6-phosphate in the chloroplast. alpha-D-Glucose 6-phosphate ketol-isomerase (EC 5.3.1.9), encoded by ATKyr_1_4G31930.
- ThPP, Thiamine pyrophosphate + 2 H+, proton + Sedoheptulose 7-phosphate <=> D-Ribose 5-phosphate + alpha,beta-Dihydroxyethyl-TPP in the chloroplast. D-sedoheptulose-7-phosphate:thiamin diphosphate glycolaldehydetransferase (EC 2.2.1.1), encoded by ATKyr_1_2G45670 or ATKyr_1_3G55550.
- D-Ribose 5-phosphate <=> Ribulose 5-phosphate in the chloroplast. D-ribose-5-phosphate aldose-ketose-isomerase (EC 5.3.1.6), encoded by ATKyr_1_3G13910.
- Ribulose 5-phosphate <=> Xylulose 5-phosphate in the chloroplast. D-Ribulose-5-phosphate 3-epimerase (EC 5.1.3.1), encoded by ATKyr_1_5G60110.
- NADP+ + beta-D-glucose 6-phosphate => NADPH + H+, proton + Glucono-delta-lactone-6-phosphate in the chloroplast. beta-D-glucose-6-phosphate:NADP+ 1-oxoreductase (EC 1.1.1.49), encoded by ATKyr_1_1G18230 or ATKyr_1_1G32520 or ATKyr_1_5G20920 or ATKyr_1_5G36080.